Bacterial secretion system - Prosthecochloris sp. SCSIO W1103
KEGG pathway proi03070
Organism: Prosthecochloris sp. SCSIO W1103 (Prokaryotes > Bacteria > Chlorobiota > Prosthecochloris)
Genes are placed on KEGG's reference pathway by orthology. The organism may not use every step.
Class: Environmental Information Processing > Membrane transport

Gram-negative bacteria secrete a wide range of proteins whose functions include biogenesis of organelles, such as pilli and flagella, nutrient acquisition, virulence, and efflux of drugs and other toxins. Six distinct secretion systems have been shown to mediate protein export through the inner and outer membranes of Gram-negative bacteria. These pathways are highly conserved throughout the Gram-negative bacterial species. In Gram-positive bacteria, secreted proteins are commonly translocated across the single membrane by the Sec pathway or the two-arginine (Tat) pathway.

## Genes
* OO005_07845: TolC family protein [K12340]
* OO005_10790: TolC family protein [K12340]
* OO005_04355: TolC family protein [K12340]
* OO005_06080: TolC family protein [K12340]
* secD (OO005_00060): protein translocase subunit SecD [K12257]
* secF (OO005_00065): protein translocase subunit SecF [K03074]
* secE (OO005_11760): preprotein translocase subunit SecE [K03073]
* secG (OO005_04410): preprotein translocase subunit SecG [K03075]
* secY (OO005_01545): preprotein translocase subunit SecY [K03076]
* yajC (OO005_01240): preprotein translocase subunit YajC [K03210]
* yidC (OO005_12905): membrane protein insertase YidC [K03217]
* secA (OO005_05320): preprotein translocase subunit SecA [K03070; EC 7.4.2.8]
* ftsY (OO005_11315): signal recognition particle-docking protein FtsY [K03110]
* ffh (OO005_05400): signal recognition particle protein [K03106; EC 3.6.5.4]
* OO005_09880: twin-arginine translocase TatA/TatE family subunit [K03116]
* tatC (OO005_06330): twin-arginine translocase subunit TatC [K03118]

## Compounds on the reference map, across all species
ATP
